KBase model GCF_000982715.1: Starch and sucrose metabolism
Organism: Rhodococcus aetherivorans
9 reactions and 12 genes.
The model file names no subsystems; reactions are grouped by the subsystem or pathway that their identifiers have in BiGG, VMH, KEGG or MetaCyc, so a group may be only a fragment of its pathway.

1. maltose glucohydrolase (rxn00022_c0), EC 3.2.1.20
   H2O + Maltose => 2 D-Glucose  (cytosol)
   Genes: AAT18_RS13860 and AAT18_RS10805

2. Amylomaltase (maltotetraose) (rxn08127_c0), EC 2.4.1.25, 2.4.1.8, 3.2.1.20
   Maltose + Maltotetraose <=> D-Glucose + Maltopentaose  (cytosol)
   Genes: AAT18_RS09765

3. Amylomaltase (maltopentaose) (rxn08128_c0), EC 2.4.1.25, 2.4.1.8, 3.2.1.20
   Maltose + Maltopentaose <=> D-Glucose + Maltohexaose  (cytosol)
   Genes: AAT18_RS09765

4. Amylomaltase (maltotriose) (rxn08126_c0), EC 2.4.1.25, 2.4.1.8, 3.2.1.20
   Maltose + Amylotriose <=> D-Glucose + Maltotetraose  (cytosol)
   Genes: AAT18_RS09765

5. Maltose alpha-D-glucosylmutase (rxn01134_c0), EC 5.4.99.16
   Maltose <=> TRHL  (cytosol)
   Genes: AAT18_RS05930

6. ATP:alpha-D-glucose-1-phosphate adenylyltransferase (rxn00695_c0), EC 2.7.7.27
   ATP + Glucose-1-phosphate <=> PPi + ADPglucose  (cytosol)
   Genes: AAT18_RS08390

7. Trehalose-6-phosphate phosphohydrolase (rxn02004_c0), EC 3.1.3.12
   H2O + Trehalose 6-phosphate => Phosphate + TRHL  (cytosol)
   Genes: AAT18_RS02815 and AAT18_RS03730 and AAT18_RS10585 and AAT18_RS03660 and AAT18_RS02810

8. Sucrose 6-phosphate fructohydrolase (rxn02760_c0), EC 3.2.1.26
   H2O + 6-Phosphosucrose <=> D-glucose-6-phosphate + D-Fructose  (cytosol)
   Genes: AAT18_RS13835

9. CTP:alpha-D-glucose-1-phosphate cytidylyltransferase (rxn00702_c0), EC 2.7.7.33
   CTP + Glucose-1-phosphate <=> PPi + CDP-glucose  (cytosol)
   Genes: AAT18_RS07500

Genes: AAT18_RS13860, AAT18_RS10805, AAT18_RS09765, AAT18_RS05930, AAT18_RS08390, AAT18_RS02815, AAT18_RS03730, AAT18_RS10585, AAT18_RS03660, AAT18_RS02810, AAT18_RS13835, AAT18_RS07500